# Cardiolipin Biosynthesis CL(22:6(4Z,7Z,10Z,13Z,16Z,19Z)/18:1(9Z)/16:0/14:0) (SMP0322989)

Organism: Mus musculus
Category: Metabolite Pathway / Metabolic

## Description
Cardiolipin (CL) is an important component of the inner mitochondrial membrane where it constitutes about 20% of the total lipid composition. It is essential for the optimal function of numerous enzymes that are involved in mitochondrial energy metabolism (Wikipedia). Cardiolipin biosynthesis occurs mainly in the mitochondria, but there also exists an alternative synthesis route for CDP-diacylglycerol that takes place in the endoplasmic reticulum. This second route may supplement this pathway. All membrane-localized enzymes are coloured dark green in the image. First, dihydroxyacetone phosphate (or glycerone phosphate) from glycolysis is used by the cytosolic enzyme glycerol-3-phosphate dehydrogenase [NAD(+)] to synthesize sn-glycerol 3-phosphate. Second, the mitochondrial outer membrane enzyme glycerol-3-phosphate acyltransferase esterifies an acyl-group to the sn-1 position of sn-glycerol 3-phosphate to form 1-acyl-sn-glycerol 3-phosphate (lysophosphatidic acid or LPA). Third, the enzyme 1-acyl-sn-glycerol-3-phosphate acyltransferase converts LPA into phosphatidic acid (PA or 1,2-diacyl-sn-glycerol 3-phosphate) by esterifying an acyl-group to the sn-2 position of the glycerol backbone. PA is then transferred to the inner mitochondrial membrane to continue cardiolipin synthesis. Fourth, magnesium-dependent phosphatidate cytidylyltransferase catalyzes the conversion of PA into CDP-diacylglycerol. Fifth, CDP-diacylglycerol--glycerol-3-phosphate 3-phosphatidyltransferase synthesizes phosphatidylglycerophosphate (PGP). Sixth, phosphatidylglycerophosphatase and protein-tyrosine phosphatase dephosphorylates PGP to form phosphatidylglycerol (PG). Last, cardiolipin synthase catalyzes the synthesis of cardiolipin by transferring a phosphatidyl group from a second CDP-diacylglycerol to PG. It requires a divalent metal cation cofactor.

## Proteins
Glycerol-3-phosphate dehydrogenase [NAD(+)], cytoplasmic (Gpd1, P13707); Glycerol-3-phosphate dehydrogenase [NAD(+)], cytoplasmic (Gpd1, Q5DTS5); 1-Acyl-sn-glycerol-3-phosphate acyltransferase epsilon (Agpat5, Q9D1E8); 1-acyl-sn-glycerol-3-phosphate acyltransferase epsilon (Agpat5, Q8CGN6); Phosphatidate cytidylyltransferase 2 (Cds2, Q99L43); Phosphatidate cytidylyltransferase 2 (Cds2, Q6NSU1); CDP-diacylglycerol--glycerol-3-phosphate 3-phosphatidyltransferase, mitochondrial (Pgs1, Q8BHF7); CDP-diacylglycerol--glycerol-3-phosphate 3-phosphatidyltransferase, mitochondrial (Pgs1, Q8R4R7); Phosphatidylglycerophosphatase and protein-tyrosine phosphatase 1 (Ptpmt1, Q66GT5); Phosphatidylglycerophosphatase and protein-tyrosine phosphatase 1 (Ptpmt1, Q9D622); Glycerol-3-phosphate acyltransferase; Cardiolipin synthase

## Genes in the diagram
Gpam, Crls1

## Metabolites
CDP-DG(16:0/14:0); CDP-DG(22:6(4Z,7Z,10Z,13Z,16Z,19Z)/18:1(9Z)); Coenzyme A; Cytidine monophosphate; Cytidine triphosphate; Dihydroxyacetone phosphate; Docosahexaenoyl-CoA; Glycerol 3-phosphate; Hydrogen Ion; LysoPA(22:6(4Z,7Z,10Z,13Z,16Z,19Z)/0:0); NAD; NADH; Oleoyl-CoA; PA(22:6(4Z,7Z,10Z,13Z,16Z,19Z)/18:1(9Z)); PG(16:0/16:0); PGP(22:6(4Z,7Z,10Z,13Z,16Z,19Z)/18:1(9Z)); Phosphate; Pyrophosphate; Water

## Reactions among these elements
1. Dihydroxyacetone phosphate + NADH => Glycerol 3-phosphate + NAD; enzyme: Glycerol-3-phosphate dehydrogenase [NAD(+)], cytoplasmic (Gpd1)
2. Docosahexaenoyl-CoA + Glycerol 3-phosphate => Coenzyme A + LysoPA(22:6(4Z,7Z,10Z,13Z,16Z,19Z)/0:0); enzyme: Glycerol-3-phosphate acyltransferase (Gpam)
3. LysoPA(22:6(4Z,7Z,10Z,13Z,16Z,19Z)/0:0) + Oleoyl-CoA => PA(22:6(4Z,7Z,10Z,13Z,16Z,19Z)/18:1(9Z)) + Coenzyme A; enzyme: 1-Acyl-sn-glycerol-3-phosphate acyltransferase epsilon (Agpat5)
4. Cytidine triphosphate + PA(22:6(4Z,7Z,10Z,13Z,16Z,19Z)/18:1(9Z)) => Pyrophosphate + CDP-DG(22:6(4Z,7Z,10Z,13Z,16Z,19Z)/18:1(9Z)); enzyme: Phosphatidate cytidylyltransferase 2 (Cds2)
5. CDP-DG(22:6(4Z,7Z,10Z,13Z,16Z,19Z)/18:1(9Z)) + Glycerol 3-phosphate => PGP(22:6(4Z,7Z,10Z,13Z,16Z,19Z)/18:1(9Z)) + Cytidine monophosphate; enzyme: CDP-diacylglycerol--glycerol-3-phosphate 3-phosphatidyltransferase, mitochondrial (Pgs1)

## References
PMID 3027100, PMID 3755721, PMID 3015943, PMID 1721057, PMID 16682971, PMID 16141072